One subsystem of Gut microbiome atlas model msp_1049, a genome-scale metabolic model of [Clostridium] sp. CAG:451 (metagenomic species pangenome msp_1049): 10 reactions.
The model file names no subsystems; reactions are grouped by the subsystem or pathway that their identifiers have in BiGG, VMH, KEGG or MetaCyc, so a group may be only a fragment of its pathway.

1. ATP:NAD+ 2'-phosphotransferase, EC 2.7.1.23
   ATP + NAD => NADP + ADP  (cytosol)

2. ATP:nicotinamide-nucleotide adenylyltransferase, EC 2.7.7.1, 2.7.7.18
   ATP + Nicotinamide ribonucleotide <=> NAD + PPi  (cytosol)

3. N-Ribosylnicotinamide ribohydrolase, EC 3.2.2.1
   H2O + N-Ribosylnicotinamide => H+ + D-Ribose + Nicotinamide  (cytosol)

4. Nicotinamide amidohydrolase, EC 3.5.1.19
   H2O + Nicotinamide => NH3 + Niacin  (cytosol)

5. Nicotinate D-ribonucleotide:pyrophosphate phosphoribosyltransferase, EC 2.4.2.11
   PPi + Nicotinate ribonucleotide <=> H+ + PRPP + Niacin  (cytosol)

6. Nicotinate D-ribonucleoside:orthophosphate ribosyltransferase, EC 2.4.2.1
   Phosphate + Nicotinate D-ribonucleoside <=> Niacin + Ribose 1-phosphate  (cytosol)

7. N-Ribosylnicotinamide:orthophosphate ribosyltransferase, EC 2.4.2.1
   Phosphate + N-Ribosylnicotinamide <=> Nicotinamide + Ribose 1-phosphate  (cytosol)

8. Nicotinamide-D-ribonucleotide amidohydrolase, EC 3.5.1.42
   H2O + Nicotinamide ribonucleotide => NH3 + Nicotinate ribonucleotide  (cytosol)

9. ATP:nicotinamide-nucleotide adenylyltransferase, EC 2.7.7.1, 2.7.7.18
   ATP + Nicotinate ribonucleotide <=> PPi + Deamido-NAD  (cytosol)

10. Deamido-NAD+:L-glutamine amido-ligase (AMP-forming), EC 6.3.5.1
   H2O + ATP + L-Glutamine + Deamido-NAD => NAD + PPi + AMP + L-Glutamate  (cytosol)

Subsystem: Nicotinate and nicotinamide metabolism